Riboflavin metabolism in Acinetobacter beijerinckii CIP 110307
Subsystem of 1217648.3 (emmamglass/ProbioticsAndWomensHealth), a genome-scale metabolic model of Acinetobacter beijerinckii CIP 110307. It holds 8 reactions and 10 genes.
The model file names no subsystems; reactions are grouped by the subsystem or pathway that their identifiers have in BiGG, VMH, KEGG or MetaCyc, so a group may be only a fragment of its pathway.
Gene identifiers with a prefix, such as ahl:AHTJS_12175, appear to be sequence matches in KEGG and can belong to other species.

- D-Ribulose5-phosphate => 3-4-dihydroxy-2-butanone4-phosphate + Formate + H+ in the cytosol. 3,4-Dihydroxy-2-butanone 4-phosphate synthase (EC 4.1.99.12), encoded by ahl:AHTJS_12175 or ajn:BVL33_01785.
- 4--1-D-Ribitylamino-5-aminouracil + 3-4-dihydroxy-2-butanone4-phosphate => 6-7-Dimethyl-8--1-D-ribityllumazine + 2 H2O + Phosphate + H+ in the cytosol. 5-amino-6-(D-ribitylamino)uracil butanedionetransferase (EC 2.5.1.78), encoded by ahl:AHTJS_00410.
- H+ + 2 6-7-Dimethyl-8--1-D-ribityllumazine => Riboflavin + 4--1-D-Ribitylamino-5-aminouracil in the cytosol. 6,7-Dimethyl-8-(1-D-ribityl)lumazine:6,7-dimethyl-8-(1-D-ribityl) (EC 2.5.1.9), encoded by ads:FPL17_13075.
- Riboflavin + ATP <=> ADP + FMN in the cytosol. ATP:riboflavin 5'-phosphotransferase (EC 2.7.1.26), encoded by sbr:SY1_23010 or ajn:BVL33_01150.
- ATP + FMN => PPi + FAD in the cytosol. ATP:FMN adenylyltransferase (EC 2.7.7.2), encoded by sbr:SY1_23010 or ajn:BVL33_01150.
- 3 H2O + GTP => 2,5-Diamino-6-(5'-phosphoribosylamino)-4-pyrimidineone + PPi + Formate + 3 H+ in the cytosol. GTP 7,8-8,9-dihydrolase (diphosphate-forming) (EC 3.5.4.25), encoded by arn:CGK93_10245 or ahl:AHTJS_01915 or mvs:MVIS_0797 or ajn:BVL33_01785.
- H2O + H+ + 2,5-Diamino-6-(5'-phosphoribosylamino)-4-pyrimidineone => 5-Amino-6--5-phosphoribosylaminouracil + NH3 in the cytosol. 2,5-Diamino-6-hydroxy-4-(5-phosphoribosylamino)-pyrimidine 2-aminohydrolase (EC 3.5.4.26), encoded by ahl:AHTJS_15380.
- 5-Amino-6--5-phosphoribitylaminouracil + NADP <=> NADPH + H+ + 5-Amino-6--5-phosphoribosylaminouracil in the cytosol. 5-Amino-6-(5-Phosphoribitylamino)Uracil:Nadp+ 1'-Oxidoreductase (EC 1.1.1.193), encoded by ahl:AHTJS_15380.

Genes: ahl:AHTJS_12175, ajn:BVL33_01785, sbr:SY1_23010, ajn:BVL33_01150, ahl:AHTJS_00410, arn:CGK93_10245, ahl:AHTJS_01915, mvs:MVIS_0797, ahl:AHTJS_15380, ads:FPL17_13075